One subsystem of EMBL GEMs Acinetobacter radioresistens DSM 6976 NBRC 102413 CIP 103788, a genome-scale metabolic model of Acinetobacter radioresistens DSM 6976 NBRC 102413 CIP 103788: 11 reactions and 8 genes.
The model file names no subsystems; reactions are grouped by the subsystem or pathway that their identifiers have in BiGG, VMH, KEGG or MetaCyc, so a group may be only a fragment of its pathway.

reaction | equation | compartment | EC | gene rule | PMID
Murein D,D-carboxypeptidase (murein5p3p) (periplasm) | H2O + Two linked disacharide pentapeptide and tripeptide murein units (uncrosslinked, middle of chain) => D-Alanine + Two linked disacharide tetrapeptide and tripeptide murein units (uncrosslinked, middle of chain) | periplasm | 3.4.16.4 | WP_005015094.1 or WP_005025331.1 | -
Murein polymerizing transglycosylase | 2 Undecaprenyl-diphospho-N-acetylmuramoyl-(N-acetylglucosamine)-L-ala-D-glu-meso-2,6-diaminopimeloyl-D-ala-D-ala [cytosol] => 2 H+ [cytosol] + 2 Undecaprenyl diphosphate [cytosol] + Two linked disacharide pentapeptide murein units (uncrosslinked, middle of chain) [periplasm] | several | - | mtgA or WP_005024203.1 or WP_005026715.1 or (WP_005023769.1 and WP_005024203.1) or (WP_005023769.1 and WP_005026715.1) | -
Murein crosslinking transpeptidase 1A:(A2pm->D-ala) (periplasm) | Two linked disacharide pentapeptide murein units (uncrosslinked, middle of chain) => D-Alanine + Two disacharide linked murein units, pentapeptide crosslinked tetrapeptide (A2pm->D-ala) (middle of chain) | periplasm | - | WP_005024195.1 or WP_005024203.1 or WP_005026715.1 or WP_005027265.1 | -
Murein D,D-carboxypeptidase (murein5px4p) (periplasm) | H2O + Two disacharide linked murein units, pentapeptide crosslinked tetrapeptide (A2pm->D-ala) (middle of chain) => D-Alanine + Two disacharide linked murein units, tetrapeptide corsslinked tetrapeptide (A2pm->D-ala) (middle of chain) | periplasm | 3.4.16.4 | WP_005015094.1 or WP_005025331.1 | -
Murein crosslinking transpeptidase 1B:(A2pm->A2pm) (periplasm) | Two linked disacharide pentapeptide murein units (uncrosslinked, middle of chain) => D-Alanyl-D-alanine + Two disacharide linked murein units, pentapeptide corsslinked tripeptide (A2pm->A2pm) (middle of chain) | periplasm | - | WP_005024203.1 or WP_005026715.1 | -
Murein L,D-carboxypeptidase (murein5px3p) (periplasm) | H2O + Two disacharide linked murein units, pentapeptide corsslinked tripeptide (A2pm->A2pm) (middle of chain) => D-Alanyl-D-alanine + Two disacharide linked murein units, tripeptide crosslinked tripeptide (A2pm->A2pm) (middle of chain) | periplasm | 3.4.17.13 | - | -
Murein D,D-carboxypeptidase (murein5p5p) (periplasm) | H2O + Two linked disacharide pentapeptide murein units (uncrosslinked, middle of chain) => D-Alanine + Two linked disacharide pentapeptide and tetrapeptide murein units (uncrosslinked, middle of chain) | periplasm | 3.4.16.4 | WP_005015094.1 or WP_005025331.1 | -
Murein D,D-carboxypeptidase (murein5p4p) (periplasm) | H2O + Two linked disacharide pentapeptide and tetrapeptide murein units (uncrosslinked, middle of chain) => D-Alanine + Two linked disacharide tetrapeptide murein units (uncrosslinked, middle of chain) | periplasm | 3.4.16.4 | WP_005015094.1 or WP_005025331.1 | -
Murein polymerizing transglycosylase 2 (three linked units) | Undecaprenyl-diphospho-N-acetylmuramoyl-(N-acetylglucosamine)-L-ala-D-glu-meso-2,6-diaminopimeloyl-D-ala-D-ala [cytosol] + Two linked disacharide pentapeptide murein units (uncrosslinked, middle of chain) [periplasm] => H+ [cytosol] + Undecaprenyl diphosphate [cytosol] + Three linked disacharide pentapeptide murein units (uncrosslinked, middle of chain) [periplasm] | several | - | mtgA or WP_005024203.1 or WP_005026715.1 or (WP_005023769.1 and WP_005024203.1) or (WP_005023769.1 and WP_005026715.1) | -
Murein crosslinking transpeptidase 1A:(A2pm->D-ala) (periplasm) | Three linked disacharide pentapeptide murein units (uncrosslinked, middle of chain) => 2 D-Alanine + Three disacharide linked murein units (pentapeptide crosslinked tetrapeptide (A2pm->D-ala) tetrapeptide corsslinked tetrapeptide (A2pm->D-ala)) (middle of chain) | periplasm | - | WP_005024195.1 or WP_005024203.1 or WP_005026715.1 or WP_005027265.1 | -
Murein D,D-carboxypeptidase (murein5px4px4p) (periplasm) | H2O + Three disacharide linked murein units (pentapeptide crosslinked tetrapeptide (A2pm->D-ala) tetrapeptide corsslinked tetrapeptide (A2pm->D-ala)) (middle of chain) => D-Alanine + Three disacharide linked murein units (tetrapeptide crosslinked tetrapeptide (A2pm->D-ala) & tetrapeptide corsslinked tetrapeptide (A2pm->D-ala)) (middle of chain) | periplasm | 3.4.16.4 | WP_005015094.1 or WP_005025331.1 | -

Subsystem: Murein Biosynthesis